One subsystem of iNpar (maureencarey/paradigm), a genome-scale metabolic model of an organism or community that the file does not name: 6 reactions and 3 genes.
The model file names no subsystems; reactions are grouped by the subsystem or pathway that their identifiers have in BiGG, VMH, KEGG or MetaCyc, so a group may be only a fragment of its pathway.

reaction | equation | compartment | EC | gene rule | PMID
Nucleoside diphosphate kinase  ATPIDP | ATP + IDP -> ADP + ITP | cytoplasm | 2.7.4.6 | - | -
DGTP:pyruvate 2-O-phosphotransferase, cytosol | DGDP + H+ + Phosphoenolpyruvate -> DGTP + Pyruvate | cytoplasm | 2.7.1.40 | - | -
Guanylate cyclase | GTP -> 3',5'-Cyclic GMP + H+ + Diphosphate | cytoplasm | 4.6.1.1, 4.6.1.2 | NEPG_00355 or NEPG_00425 or NEPG_01812 | -
DATP:pyruvate O2-phosphotransferase Purine metabolism EC:2.7.1.40 | DADP + H+ + Phosphoenolpyruvate -> DATP + Pyruvate | cytoplasm | 2.7.1.40 | - | -
ATP:dGDP phosphotransferase, mitochondria | ATP + DGDP + H+ -> ADP + DGTP | cytoplasm | 2.7.4.6 | - | -
ATP:GDP phosphotransferase, mitochondria | ATP + GDP + H+ -> ADP + GTP | cytoplasm | 2.7.4.6 | - | -

Genes: NEPG_00355, NEPG_00425, NEPG_01812

Subsystem: Purine metabolism